One subsystem of The Consensus Genome-Scale Metabolic Model of Yeast (hongzhonglu/digital_cell_course), a genome-scale metabolic model of Saccharomyces cerevisiae S288C: 9 reactions and 8 genes.

- acetyl-CoA + ATP + bicarbonate → ADP + H+ + malonyl-CoA + phosphate in the cytoplasm. acetyl-CoA carboxylase, reaction (EC 6.3.4.14), encoded by BPL1 [YDL141W] and ACC1 [YNR016C].
- acetyl-CoA + 21 H+ + 7 malonyl-CoA + 14 NADPH → 7 CO2 + 7 CoA + 7 H2O + 14 NADP(+) + palmitoyl-CoA in the cytoplasm. fatty-acyl-CoA synthase (n-C16:0CoA) (EC 2.3.1.86), encoded by FAS1 [YKL182W] and FAS2 [YPL231W]. PMID 22345606.
- acetyl-CoA + 24 H+ + 8 malonyl-CoA + 16 NADPH → 8 CO2 + 8 CoA + 8 H2O + 16 NADP(+) + stearoyl-CoA in the cytoplasm. fatty-acyl-CoA synthase (n-C18:0CoA) (EC 2.3.1.86), encoded by FAS1 [YKL182W] and FAS2 [YPL231W]. PMID 22345606.
- ATP + CoA + palmitate ⇌ AMP + diphosphate + palmitoyl-CoA in the peroxisome. fatty-acid--CoA ligase (hexadecanoate) (EC 6.2.1.3), encoded by FAA2 [YER015W].
- ATP + CoA + myristate ⇌ AMP + diphosphate + myristoyl-CoA in the peroxisome. fatty-acid--CoA ligase (tetradecanoate) (EC 6.2.1.3), encoded by FAA2 [YER015W].
- 3-hydroxybutanoyl-ACP ⇌ H2O + trans-but-2-enoyl-ACP in the mitochondrion. 3-hydroxyacyl-thioester dehydratase (trans-but-2-enoyl-ACP) (EC 4.2.1.-), encoded by HTD2 [YHR067W]. PMID 15387819.
- 3-hydroxyhexanoyl-ACP ⇌ H2O + trans-hex-2-enoyl-ACP in the mitochondrion. 3-hydroxyacyl-thioester dehydratase (trans-hex-2-enoyl-ACP) (EC 4.2.1.-), encoded by HTD2 [YHR067W]. PMID 15387819.
- 3-hydroxyoctanoyl-ACP ⇌ H2O + trans-oct-2-enoyl-ACP in the mitochondrion. 3-hydroxyacyl-thioester dehydratase (trans-oct-2-enoyl-ACP) (EC 4.2.1.-), encoded by HTD2 [YHR067W]. PMID 15387819. MetaNetX ID curated (PR #220)
- CoA + ATP + palmitoleate ⇌ palmitoleoyl-CoA(4-) + AMP + diphosphate in the endoplasmic reticulum membrane. fatty-acid--CoA ligase (hexadecenoate), ER membrane (EC 6.2.1.3), encoded by FAA4 [YMR246W] or FAA1 [YOR317W]. PMID 22345606.

Subsystem: Fatty acid biosynthesis